flavin biosynthesis I (bacteria and plants) in Enterococcus faecalis V583
Subsystem of Generated by homology with MetaCyc database (JunGeng/Microbiota-D3), a genome-scale metabolic model of Enterococcus faecalis V583. It holds 3 reactions and 2 genes.

reaction | equation | compartment | EC | gene rule | PMID
RIBOPHOSPHAT-RXN: 5-amino-6-(5-phospho-D-ribitylamino)uracil phosphatase | 5-amino-6-(5-phospho-D-ribitylamino)uracil + H2O -> 5-amino-6-(D-ribitylamino)uracil + phosphate | system | 3.1.3.104 | NP_814685.1 | -
RIBOFLAVINKIN-RXN: riboflavin kinase | ATP + riboflavin -> ADP + FMN + H+ | system | 2.7.1.26 | NP_815017.1 | -
FADSYN-RXN: FAD synthetase;FMN adenylyltransferase | ATP + FMN + H+ -> FAD + diphosphate | system | 2.7.7.2 | NP_815017.1 | -